Reactions with no subsystem in Clostridiales bacterium VE202-15 (part 2 of 2)
Subsystem of 1232444.0 (lanl/friendlyNets), a genome-scale metabolic model of Clostridiales bacterium VE202-15. It holds 211 reactions and 106 genes.

reaction | equation | compartment | EC | gene rule | PMID
rxn10275_c0: anteisoheptadecanoyl-UDP-glucosyltransferase (diglucosyl) | UDP-glucose + Monoglucosyl-1,2 dianteisoheptadecanoylglycerol <-> Diglucosyl-1,2 dianteisoheptadecanoylglycerol + UDP | cytosol | - | MCX7951012.1 | -
rxn10307_c0: palmitoyl-lipoteichoic acid synthesis (n=24), linked, N-acetylglucosamine substituted | Palmitoyllipoteichoic acid (n=24), linked, unsubstituted + 24 UDP-N-acetylglucosamine <-> Palmitoyllipoteichoic acid (n=24), linked, N-acetyl-D-glucosamine + 24 UDP | cytosol | 2.7.8.- | MCX7951456.1 | -
rxn12638_c0: methionyl aminopeptidase | gly-pro-L + H2O -> L-Proline + Glycine | cytosol | - | MCX7950745.1 or MCX7950745.1 or MCX7951162.1 or MCX7950347.1 | -
rxn08792_c0: lactate oxidation | L-Lactate + Ubiquinone-8 -> Ubiquinol-8 + Pyruvate | cytosol | 1.1.2.3 | MCX7951975.1 | -
rxn00460_c0: UTP:pyruvate 2-O-phosphotransferase | UTP + Pyruvate -> UDP + Phosphoenolpyruvate + H+ | cytosol | 2.7.1.40 | MCX7950940.1 | -
rxn05938_c0: pyruvate ferredoxin oxidoreductase | Reducedferredoxin + CO2 + Acetyl-CoA + H+ <-> Oxidizedferredoxin + CoA + Pyruvate | cytosol | 1.2.7.1 | MCX7951379.1 or MCX7950755.1 or MCX7951378.1 or MCX7951377.1 | -
rxn00411_c0: CTP:pyruvate 2-O-phosphotransferase | Pyruvate + CTP -> Phosphoenolpyruvate + H+ + CDP | cytosol | 2.7.1.40 | MCX7950940.1 | -
rxn07193_c0: 3-(indol-3-yl)pyruvate:ferredoxin oxidoreductase (decarboxylating,CoA-indole-acetylating) | Indolepyruvate + CoA + Oxidizedferredoxin <-> S-2-(Indol-3-yl)acetyl-CoA + CO2 + Reducedferredoxin | cytosol | 1.2.7.8 | MCX7950751.1 or MCX7950750.1 | -
rxn10256_c0: isopentadecanoyl-Diacylglycerol kinase | 1,2-Diisopentadecanoyl-sn-glycerol + ATP <-> 1,2-diisopentadecanoyl-sn-glycerol 3-phosphate + ADP | cytosol | 2.7.1.107 | MCX7950450.1 | -
rxn10314_c0: anteisopentadecanoyl-lipoteichoic acid synthesis (n=24), linked, N-acetylglucosamine substituted | Anteisopentadecanoyllipoteichoic acid (n=24), linked, unsubstituted + 24 UDP-N-acetylglucosamine <-> Anteisopentadecanoyllipoteichoic acid (n=24), linked, N-acetyl-D-glucosamine + 24 UDP | cytosol | 2.7.8.- | MCX7951456.1 | -
rxn08300_c0: diacylglycerol kinase (n-C18:1) | 1,2-Diacyl-sn-glycerol dioctadec-11-enoyl + ATP <-> 1,2-dioctadec-11-enoyl-sn-glycerol 3-phosphate + ADP | cytosol | 2.7.1.107 | MCX7950450.1 | -
rxn08297_c0: diacylglycerol kinase (n-C16:0) | 1,2-Diacyl-sn-glycerol dihexadecanoyl + ATP -> 1,2-dihexadecanoyl-sn-glycerol 3-phosphate + ADP | cytosol | 2.7.1.107 | MCX7950450.1 | -
rxn03406_c0: Undecaprenyl-diphospho-N-acetylmuramoyl-(N-acetylglucosamine)- | Undecaprenyl-diphospho-N-acetylmuramoyl-(N-acetylglucosamine)-L-alanyl-D-glutamyl-L-lysyl-D-alanyl-D-alanine + ATP + NH3 -> Undecaprenyl-diphospho-N-acetylmuramoyl-(N-acetylglucosamine)-L-alanyl-D-glutaminyl-L-lysyl-D-alanyl-D-alanine + ADP + Phosphate + H+ | cytosol | 6.3.1.2 | MCX7951268.1 | -
rxn10237_c0: isohexadecanoyl-phosphatidylserine decarboxylase | Diisohexadecanoylphosphatidylserine + 2 H+ -> Diisohexadecanoylphosphatidylethanolamine + CO2 | cytosol | 4.1.1.65 | MCX7950896.1 | -
rxn01259_c0: Isomaltose 6-alpha-D-glucanohydrolase | Brachiose + H2O -> 2 D-Glucose | cytosol | 3.2.1.10 | MCX7950494.1 | -
rxn13784_c0: RNA transcription | -> RNA transcription | cytosol | - | MCX7951227.1 and MCX7950874.1 and MCX7950928.1 and MCX7951803.1 | -
rxn10285_c0: isotetradecanoyl-UDP-glucosyltransferase (monoglucosyl) | 1,2-Diisotetradecanoyl-sn-glycerol + UDP-glucose <-> Monoglucosyl-1,2 diisotetradecanoylglycerol + UDP | cytosol | - | MCX7951012.1 | -
rxn10276_c0: isotetradecanoyl-UDP-glucosyltransferase (diglucosyl) | UDP-glucose + Monoglucosyl-1,2 diisotetradecanoylglycerol <-> Diglucosyl-1,2 diisotetradecanoylglycerol + UDP | cytosol | - | MCX7951012.1 | -
rxn08893_c0: murein D,D-carboxypeptidase (murein5p4p) (periplasm) | two linked disacharide pentapeptide and tetrapeptide murein units (uncrosslinked, middle of chain) + H2O <-> D-Alanine + two linked disacharide tetrapeptide murein units (uncrosslinked, middle of chain) | cytosol | 3.4.16.4 | MCX7951961.1 or MCX7951372.1 or MCX7950704.1 | -
rxn09359_c0: UDP-N-acetylmuramoyl-L-alanyl-D-gamma-glutamyl-meso-2,6-diaminopimelate-D-alanine L,D-carboxypeptidase | UDP-N-acetylmuramoyl-L-alanyl-D-gamma-glutamyl-meso-2,6-diaminopimelate-D-alanine + H2O <-> UDP-N-acetylmuramoyl-L-alanyl-D-gamma-glutamyl-meso-2-6-diaminopimelate + D-Alanine | cytosol | - | MCX7951044.1 or MCX7950385.1 | -
rxn08890_c0: murein D,D-carboxypeptidase (murein5px4p) (periplasm) | two disacharide linked murein units, pentapeptide crosslinked tetrapeptide (A2pm->D-ala) (middle of chain) + H2O <-> D-Alanine + two disacharide linked murein units, tetrapeptide corsslinked tetrapeptide (A2pm->D-ala) (middle of chain) | cytosol | 3.4.16.4 | MCX7951961.1 or MCX7951372.1 or MCX7950704.1 | -
rxn10191_c0: D-alanine-poly(phosphoribitol) ligase | 45 ATP + 45 D-Alanine + Prenol-45n teichoic acid -> Prenol-45n teichoic acid-alanine substituted + 45 PPi + 45 AMP + 90 H+ | cytosol | 6.1.1.13 | - | -
rxn10318_c0: stearoyl-lipoteichoic acid synthesis (n=24), unlinked, D-alanine substituted | 24 ATP + 24 D-Alanine + Stearoyllipoteichoic acid (n=24), linked, unsubstituted -> 24 PPi + 24 AMP + 48 H+ + Stearoyllipoteichoic acid (n=24), linked, D-alanine substituted | cytosol | - | - | -
rxn08895_c0: murein D,D-endopeptidase (murein4px4p) (periplasm) | two disacharide linked murein units, tetrapeptide corsslinked tetrapeptide (A2pm->D-ala) (middle of chain) + H2O <-> two linked disacharide tetrapeptide murein units (uncrosslinked, middle of chain) | cytosol | - | MCX7951961.1 or MCX7951372.1 or MCX7950704.1 | -
rxn12643_c0: aminopeptidase | Ala-Leu + H2O -> L-Alanine + L-Leucine | cytosol | 3.4.13.18 | MCX7950745.1 or MCX7950745.1 or MCX7951162.1 or MCX7950347.1 | -
rxn09197_c0: Phosphatidylserine decarboxylase (n-C12:0) | phosphatidylserine didodecanoyl + 2 H+ -> phosphatidylethanolamine didodecanoyl + CO2 | cytosol | 4.1.1.65 | MCX7950896.1 | -
rxn13782_c0: Protein biosynthesis | -> Protein biosynthesis | cytosol | - | (MCX7951029.1 and MCX7950661.1 and MCX7951935.1 and MCX7951532.1 and MCX7951362.1 and MCX7950443.1 and MCX7950608.1 and MCX7950611.1 and MCX7951383.1 and (MCX7950516.1 or MCX7951030.1) and MCX7950871.1 and MCX7950609.1 and MCX7951102.1 and MCX7951731.1 and MCX7950365.1 and MCX7950743.1 and MCX7951101.1 and MCX7951228.1 and MCX7951939.1 and MCX7951103.1 and MCX7951766.1 and MCX7950885.1 and MCX7951370.1 and MCX7951657.1 and MCX7951129.1 and MCX7950881.1 and MCX7950603.1 and MCX7951795.1 and MCX7951531.1 and MCX7951593.1 and MCX7951854.1 and MCX7950604.1 and MCX7951714.1 and MCX7951361.1) or MCX7951699.1 | -
rxn10236_c0: anteisopentadecanoyl-phosphatidylserine decarboxylase | Dianteisopentadecanoylphosphatidylserine + 2 H+ -> Dianteisopentadecanoylphosphatidylethanolamine + CO2 | cytosol | 4.1.1.65 | MCX7950896.1 | -
rxn10282_c0: stearoyl-UDP-glucosyltransferase (monoglucosyl) | 1,2-Diacyl-sn-glycerol dioctadecanoyl + UDP-glucose <-> Monoglucosyl-1,2 distearoylglycerol + UDP | cytosol | - | MCX7951012.1 | -
rxn10273_c0: stearoyl-UDP-glucosyltransferase (diglucosyl) | UDP-glucose + Monoglucosyl-1,2 distearoylglycerol <-> Diglucosyl-1,2 distearoylglycerol + UDP | cytosol | - | MCX7951012.1 | -
rxn10291_c0: stearoyl-lipoteichoic acid synthesis (n=24), linked, unsubstituted | 24 CDPglycerol + Diglucosyl-1,2 distearoylglycerol -> 24 CMP + 24 H+ + Stearoyllipoteichoic acid (n=24), linked, unsubstituted | cytosol | 2.7.8.12 | - | -
rxn10309_c0: stearoyl-lipoteichoic acid synthesis (n=24), linked, N-acetylglucosamine substituted | Stearoyllipoteichoic acid (n=24), linked, unsubstituted + 24 UDP-N-acetylglucosamine <-> Stearoyllipoteichoic acid (n=24), linked, N-acetyl-D-glucosamine + 24 UDP | cytosol | 2.7.8.- | MCX7951456.1 | -
rxn10300_c0: stearoyl-lipoteichoic acid synthesis (n=24), linked, glucose substituted | 24 UDP-glucose + Stearoyllipoteichoic acid (n=24), linked, unsubstituted -> 24 UDP + Stearoyllipoteichoic acid (n=24), linked, glucose substituted | cytosol | 2.4.1.52 | - | -
rxn09201_c0: Phosphatidylserine decarboxylase (n-C16:1) | phosphatidylserine dihexadec-9-enoyl + 2 H+ -> phosphatidylethanolamine dihexadec-9enoyl + CO2 | cytosol | 4.1.1.65 | MCX7950896.1 | -
rxn08073_c0: N-Acetyl-D-glucosamine(anhydrous)N-Acetylmuramyl-tripeptide amidase | N-Acetyl-D-glucosamine(anhydrous)N-Acetylmuramyl-tripeptide + H2O <-> L-alanine-D-glutamate-meso-2,6-diaminoheptanedioate + N-Acetyl-D-glucosamine(anhydrous)N-Acetylmuramic acid | cytosol | - | MCX7951770.1 or MCX7950395.1 or MCX7951002.1 or MCX7950422.1 or MCX7951384.1 or MCX7951970.1 | -
rxn08123_c0: anhydrous-N-Acetylmuramyl-tripeptide amidase | 1,6-anhydrous-N-Acetylmuramyl-tripeptide + H2O <-> L-alanine-D-glutamate-meso-2,6-diaminoheptanedioate + 1,6-anhydrous-N-Acetylmuramate | cytosol | - | MCX7951770.1 or MCX7950395.1 or MCX7951002.1 or MCX7950422.1 or MCX7951384.1 or MCX7951970.1 | -
rxn08136_c0: 1,6-anhydrous-N-Acetylmuramate kinase | 1,6-anhydrous-N-Acetylmuramate + H2O + ATP -> MurNAc 6-phosphate + ADP | cytosol | - | MCX7950396.1 | -
rxn08124_c0: anhydrous-N-Acetylmuramyl-tetrapeptide amidase | 1,6-anhydrous-N-Acetylmuramyl-tetrapeptide + H2O <-> L-alanine-D-glutamate-meso-2,6-diaminoheptanedioate-D-alanine + 1,6-anhydrous-N-Acetylmuramate | cytosol | - | MCX7951770.1 or MCX7950395.1 or MCX7951002.1 or MCX7950422.1 or MCX7951384.1 or MCX7951970.1 | -
rxn08076_c0: N-Acetyl-D-glucosamine(anhydrous)N-Acetylmuramyl-tetrapeptide amidase | N-Acetyl-D-glucosamine(anhydrous)N-Acetylmuramyl-tetrapeptide + H2O <-> L-alanine-D-glutamate-meso-2,6-diaminoheptanedioate-D-alanine + N-Acetyl-D-glucosamine(anhydrous)N-Acetylmuramic acid | cytosol | - | MCX7951770.1 or MCX7950395.1 or MCX7951002.1 or MCX7950422.1 or MCX7951384.1 or MCX7951970.1 | -
rxn10258_c0: isohexadecanoyl-Diacylglycerol kinase | 1,2-Diisohexadecanoyl-sn-glycerol + ATP -> 1,2-diisohexadecanoyl-sn-glycerol 3-phosphate + ADP | cytosol | 2.7.1.107 | MCX7950450.1 | -
rxn08847_c0: Lysophospholipase L2 (2-acylglycerophosphoglycerol, n-C14:1) | 2-Acyl-sn-glycero-3-phosphoglycerol tetradec-7-enoyl + H2O -> H+ + Glycerophosphoglycerol + tetradecenoate | cytosol | 3.1.1.5 | MCX7951411.1 | -
rxn08299_c0: diacylglycerol kinase (n-C18:0) | ATP + 1,2-Diacyl-sn-glycerol dioctadecanoyl -> 1,2-dioctadecanoyl-sn-glycerol 3-phosphate + ADP | cytosol | 2.7.1.107 | MCX7950450.1 | -
rxn08311_c0: CDP-diacylglycerol synthetase (n-C18:0) | CTP + 1,2-dioctadecanoyl-sn-glycerol 3-phosphate -> PPi + H+ + CDP-1,2-dioctadecanoylglycerol | cytosol | 2.7.7.41 | - | -
rxn09210_c0: Phosphatidylserine syntase (n-C18:0) | L-Serine + CDP-1,2-dioctadecanoylglycerol -> CMP + 2 H+ + phosphatidylserine dioctadecanoyl | cytosol | 2.7.8.8 | - | -
rxn09202_c0: Phosphatidylserine decarboxylase (n-C18:0) | phosphatidylserine dioctadecanoyl + 2 H+ -> phosphatidylethanolamine dioctadecanoyl + CO2 | cytosol | 4.1.1.65 | MCX7950896.1 | -
rxn09989_c0: Maltodextrin glucosidase (dextrin) | Dextrin + 5 H2O -> 6 D-Glucose | cytosol | - | MCX7950494.1 | -
rxn01103_c0: 3-Phospho-D-glyceroyl phosphate phosphohydrolase | H2O + 1,3-Bisphospho-D-glycerate -> 3-Phosphoglycerate + Phosphate + H+ | cytosol | 3.6.1.7 | MCX7950771.1 or MCX7951973.1 | -
rxn10235_c0: isopentadecanoyl-phosphatidylserine decarboxylase | Diisopentadecanoylphosphatidylserine + 2 H+ -> Diisopentadecanoylphosphatidylethanolamine + CO2 | cytosol | 4.1.1.65 | MCX7950896.1 | -
rxn00547_c0: ATP:D-fructose 6-phosphotransferase | D-Fructose + ATP -> ADP + H+ + D-fructose-6-phosphate | cytosol | 2.7.1.1, 2.7.1.4 | MCX7951877.1 | -
rxn00559_c0: D-mannose-6-phosphate aldose-ketose-isomerase | D-mannose-6-phosphate <-> D-fructose-6-phosphate | cytosol | 5.3.1.8 | MCX7951033.1 | -
rxn00558_c0: D-glucose-6-phosphate aldose-ketose-isomerase | D-glucose-6-phosphate <-> D-fructose-6-phosphate | cytosol | 5.3.1.9 | MCX7950460.1 | -
rxn08025_c0: Arbutin 6-phosphate glucohydrolase | H2O + Arbutin-6P <-> D-glucose-6-phosphate + Quinol | cytosol | 3.2.1.86 | MCX7950452.1 or MCX7950401.1 | -
rxn10283_c0: isoheptadecanoyl-UDP-glucosyltransferase (monoglucosyl) | 1,2-Diisoheptadecanoyl-sn-glycerol + UDP-glucose <-> Monoglucosyl-1,2 diisoheptadecanoylglycerol + UDP | cytosol | - | MCX7951012.1 | -
rxn10274_c0: isoheptadecanoyl-UDP-glucosyltransferase (diglucosyl) | UDP-glucose + Monoglucosyl-1,2 diisoheptadecanoylglycerol <-> Diglucosyl-1,2 diisoheptadecanoylglycerol + UDP | cytosol | - | MCX7951012.1 | -
rxn08089_c0: 1-octadec-7-enoyl-sn-glycerol 3-phosphate O-acyltransferase (n-C18:1) | Octadecenoyl-ACP + H+ + 1-octadec-11-enoyl-sn-glycerol 3-phosphate -> ACP + 1,2-dioctadec-11-enoyl-sn-glycerol 3-phosphate | cytosol | 2.3.1.51 | MCX7951979.1 | -
rxn09992_c0: 6-phospho-beta-glucosidase | H2O + Salicin-6P -> D-glucose-6-phosphate + Saligenin | cytosol | - | MCX7950452.1 or MCX7950401.1 | -
rxn10253_c0: isoheptadecanoyl-Diacylglycerol kinase | ATP + 1,2-Diisoheptadecanoyl-sn-glycerol <-> 1,2-diisoheptadecanoyl-sn-glycerol 3-phosphate + ADP | cytosol | 2.7.1.107 | MCX7950450.1 | -
rxn09200_c0: Phosphatidylserine decarboxylase (n-C16:0) | phosphatidylserine dihexadecanoyl + 2 H+ -> phosphatidylethanolamine dihexadecanoyl + CO2 | cytosol | 4.1.1.65 | MCX7950896.1 | -
rxn10313_c0: isopentadecanoyl-lipoteichoic acid synthesis (n=24), linked, N-acetylglucosamine substituted | Isopentadecanoyllipoteichoic acid (n=24), linked, unsubstituted + 24 UDP-N-acetylglucosamine <-> Isopentadecanoyllipoteichoic acid (n=24), linked, N-acetyl-D-glucosamine + 24 UDP | cytosol | 2.7.8.- | MCX7951456.1 | -
rxn10257_c0: anteisopentadecanoyl-Diacylglycerol kinase | ATP + 1,2-Dianteisopentadecanoyl-sn-glycerol <-> 1,2-dianteisopentadecanoyl-sn-glycerol 3-phosphate + ADP | cytosol | 2.7.1.107 | MCX7950450.1 | -
rxn08840_c0: Lysophospholipase L2 (2-acylglycerophosphoethanolamine, n-C14:1) | 2-Acyl-sn-glycero-3-phosphoethanolamine tetradec-7-enoyl + H2O -> H+ + Glycerophosphoethanolamine + tetradecenoate | cytosol | 3.1.1.5 | MCX7951411.1 | -
rxn10234_c0: isotetradecanoyl-phosphatidylserine decarboxylase | Diisotetradecanoylphosphatidylserine + 2 H+ -> Diisotetradecanoylphosphatidylethanolamine + CO2 | cytosol | 4.1.1.65 | MCX7950896.1 | -
rxn10233_c0: anteisoheptadecanoyl-phosphatidylserine decarboxylase | Dianteisoheptadecanoylphosphatidylserine + 2 H+ -> Dianteisoheptadecanoylphosphatidylethanolamine + CO2 | cytosol | 4.1.1.65 | MCX7950896.1 | -
rxn08808_c0: Lysophospholipase L1 (2-acylglycerophosphoethanolamine, n-C18:0) (periplasm) | H2O + H+ + L-2-Lysophosphatidylethanolamine -> Glycerophosphoethanolamine + ocdca | cytosol | 3.1.1.5 | MCX7951411.1 | -
rxn10288_c0: isohexadecanoyl-UDP-glucosyltransferase (monoglucosyl) | UDP-glucose + 1,2-Diisohexadecanoyl-sn-glycerol <-> UDP + Monoglucosyl-1,2 diisohexadecanoylglycerol | cytosol | - | MCX7951012.1 | -
rxn10279_c0: isohexadecanoyl-UDP-glucosyltransferase (diglucosyl) | Monoglucosyl-1,2 diisohexadecanoylglycerol + UDP-glucose <-> Diglucosyl-1,2 diisohexadecanoylglycerol + UDP | cytosol | - | MCX7951012.1 | -
rxn10280_c0: palmitoyl-UDP-glucosyltransferase (monoglucosyl) | UDP-glucose + 1,2-Diacyl-sn-glycerol dihexadecanoyl <-> UDP + Monoglucosyl-1,2 dipalmitoylglycerol | cytosol | - | MCX7951012.1 | -
rxn10271_c0: palmitoyl-UDP-glucosyltransferase (diglucosyl) | Monoglucosyl-1,2 dipalmitoylglycerol + UDP-glucose <-> Diglucosyl-1,2 dipalmitoylglycerol + UDP | cytosol | - | MCX7951012.1 | -
rxn09199_c0: Phosphatidylserine decarboxylase (n-C14:1) | phosphatidylserine ditetradec-7-enoyl + 2 H+ -> phosphatidylethanolamine ditetradec-7-enoyl + CO2 | cytosol | 4.1.1.65 | MCX7950896.1 | -
rxn10315_c0: isohexadecanoyl-lipoteichoic acid synthesis (n=24), linked, N-acetylglucosamine substituted | Isohexadecanoyllipoteichoic acid (n=24), linked, unsubstituted + 24 UDP-N-acetylglucosamine <-> Isohexadecanoyllipoteichoic acid (n=24), linked, N-acetyl-D-glucosamine + 24 UDP | cytosol | 2.7.8.- | MCX7951456.1 | -
rxn08819_c0: Lysophospholipase L2 (2-acylglycerophosphotidate, n-C14:1) | 2-tetradec-7-enoyl-sn-glycerol 3-phosphate + H2O -> 2 H+ + Glycerol-3-phosphate + tetradecenoate | cytosol | 3.1.1.5 | MCX7951411.1 | -
rxn08898_c0: murein D,D-endopeptidase (murein4px4px4p) (periplasm) | three disacharide linked murein units (tetrapeptide crosslinked tetrapeptide (A2pm->D-ala) & tetrapeptide corsslinked tetrapeptide (A2pm->D-ala)) (middle of chain) + H2O <-> three disacharide linked murein units (tetrapeptide crosslinked tetrapeptide (A2pm->D-ala), one uncrosslinked tetrapaptide) (middle of chain) | cytosol | - | MCX7951961.1 or MCX7951372.1 or MCX7950704.1 | -
rxn08294_c0: diacylglycerol kinase (n-C12:0) | 1,2-Diacyl-sn-glycerol didodecanoyl + ATP -> 1,2-didodecanoyl-sn-glycerol 3-phosphate + ADP | cytosol | 2.7.1.107 | MCX7950450.1 | -
rxn00608_c0: 6-phospho-beta-D-glucosyl-(1->4)-D-glucose 6-phosphoglucohydrolase | cellobiose 6-phoshate + H2O -> D-Glucose + D-glucose-6-phosphate | cytosol | 3.2.1.86 | MCX7950452.1 or MCX7950401.1 | -
rxn03409_c0: Undecaprenyl-diphospho-N-acetylmuramoyl-(N-acetylglucosamine)- | Undecaprenyl-diphospho-N-acetylmuramoyl--N-acetylglucosamine-L-ala-D-glu-meso-2-6-diaminopimeloyl-D-ala-D-ala + ATP + NH3 -> Undecaprenyl-diphospho-N-acetylmuramoyl-(N-acetylglucosamine)-L-alanyl-D-glutaminyl-meso-2,6-diaminopimeloyl-D-alanyl-D-alanine + ADP + Phosphate + H+ | cytosol | 6.3.1.2 | MCX7951268.1 | -
rxn09203_c0: Phosphatidylserine decarboxylase (n-C18:1) | phosphatidylserine dioctadec-11-enoyl + 2 H+ -> phosphatidylethanolamine dioctadec-11-enoyl + CO2 | cytosol | 4.1.1.65 | MCX7950896.1 | -
rxn10232_c0: isoheptadecanoyl-phosphatidylserine decarboxylase | Diisoheptadecanoylphosphatidylserine + 2 H+ -> Diisoheptadecanoylphosphatidylethanolamine + CO2 | cytosol | 4.1.1.65 | MCX7950896.1 | -
rxn10286_c0: isopentadecanoyl-UDP-glucosyltransferase (monoglucosyl) | UDP-glucose + 1,2-Diisopentadecanoyl-sn-glycerol <-> UDP + Monoglucosyl-1,2 diisopentadecanoylglycerol | cytosol | - | MCX7951012.1 | -
rxn10277_c0: isopentadecanoyl-UDP-glucosyltransferase (diglucosyl) | Monoglucosyl-1,2 diisopentadecanoylglycerol + UDP-glucose <-> Diglucosyl-1,2 diisopentadecanoylglycerol + UDP | cytosol | - | MCX7951012.1 | -
rxn10281_c0: myristoyl-UDP-glucosyltransferase (monoglucosyl) | 1,2-Diacyl-sn-glycerol ditetradecanoyl + UDP-glucose <-> UDP + Monoglucosyl-1,2 dimyristoylglycerol | cytosol | - | MCX7951012.1 | -
rxn10272_c0: myristoyl-UDP-glucosyltransferase (diglucosyl) | Monoglucosyl-1,2 dimyristoylglycerol + UDP-glucose <-> Diglucosyl-1,2 dimyristoylglycerol + UDP | cytosol | - | MCX7951012.1 | -
rxn09296_c0: hydrogen peroxide reductase (thioredoxin) | H2O2 + trdrd -> 2 H2O + trdox | cytosol | 1.11.1.- | MCX7951807.1 | -
rxn10308_c0: myristoyl-lipoteichoic acid synthesis (n=24), linked, N-acetylglucosamine substituted | Myristoyllipoteichoic acid (n=24), linked, unsubstituted + 24 UDP-N-acetylglucosamine <-> Myristoyllipoteichoic acid (n=24), linked, N-acetyl-D-glucosamine + 24 UDP | cytosol | 2.7.8.- | MCX7951456.1 | -
rxn10255_c0: isotetradecanoyl-Diacylglycerol kinase | ATP + 1,2-Diisotetradecanoyl-sn-glycerol <-> 1,2-diisotetradecanoyl-sn-glycerol 3-phosphate + ADP | cytosol | 2.7.1.107 | MCX7950450.1 | -
rxn10312_c0: isotetradecanoyl-lipoteichoic acid synthesis (n=24), linked, N-acetylglucosamine substituted | Isotetradecanoyllipoteichoic acid (n=24), linked, unsubstituted + 24 UDP-N-acetylglucosamine <-> Isotetradecanoyllipoteichoic acid (n=24), linked, N-acetyl-D-glucosamine + 24 UDP | cytosol | 2.7.8.- | MCX7951456.1 | -
rxn08295_c0: diacylglycerol kinase (n-C14:0) | ATP + 1,2-Diacyl-sn-glycerol ditetradecanoyl -> ADP + 1,2-ditetradecanoyl-sn-glycerol 3-phosphate | cytosol | 2.7.1.107 | MCX7950450.1 | -
rxn03194_c0: (S)-2-Aceto-2-hydroxybutanoate pyruvate-lyase (carboxylating) | 2-Oxobutyrate + 2-Hydroxyethyl-ThPP <-> TPP + 2-Aceto-2-hydroxybutanoate | cytosol | 2.2.1.6 | MCX7951674.1 | -
rxn08298_c0: diacylglycerol kinase (n-C16:1) | 1,2-Diacyl-sn-glycerol dihexadec-9-enoyl + ATP -> 1,2-dihexadec-9-enoyl-sn-glycerol 3-phosphate + ADP | cytosol | 2.7.1.107 | MCX7950450.1 | -
rxn42230_c0 | Reduced-Flavoproteins + 2 Cbi(II) + 2 ATP <-> Oxidized-Flavoproteins + 3 H+ + 2 Triphosphate + 2 Adenosyl cobinamide | cytosol | 2.5.1.17 | MCX7952003.1 | -
rxn04132_c0: rxn04132 | 5-Hydroxyisourate + H2O -> CO2 + H+ + (R)-Allantoin | cytosol | - | - | -
rxn04133_c0: rxn04133 | H2O + 5-Hydroxyisourate -> Allantoin + CO2 + H+ | cytosol | - | - | -
rxn23589_c0: RXN-13329 | Glyoxalate + NH3 -> Iminoglycine + H2O | cytosol | - | - | -
rxn12008_c0: rxn12008 | all-trans-Heptaprenyl diphosphate + Isopentenyldiphosphate -> Farnesylfarnesylgeraniol + PPi + H+ | cytosol | 2.5.1.- | - | -
rxn02898_c0: O-Succinylbenzoyl-CoA 1,4-dihydroxy-2-naphthoate-lyase | Succinylbenzoyl-CoA -> CoA + 1-4-Dihydroxy-2-naphthoate | cytosol | 4.1.3.36 | - | -
rxn10197_c0: TECA4S | 30 UDP-N-acetyl-D-galactosamine + H2O + 30 UDP-glucose -> 30 UDP + 30 H+ + 30 UMP + tcam | cytosol | - | - | -
rxn00118_c0: Uridine triphosphate:AMP phosphotransferase | AMP + UTP + H+ -> ADP + UDP | cytosol | 2.7.4.10 | - | -
rxn12868_c0: Biotin synthase | Dethiobiotin + H2O + ATP + 2 NAD + H2S -> 2 NADH + PPi + AMP + 3 H+ + BIOT | cytosol | - | - | -
rxn00137_c0: Adenosine 3',5'-bisphosphate 3'-phosphohydrolase | H2O + Adenosine 3-5-bisphosphate -> Phosphate + AMP | cytosol | 3.1.3.7 | - | -
rxn10192_c0: CDP-glycerol:poly(glycerophosphate) glycerophosphotransferase | 45 CDPglycerol + N-Acetyl-beta-D-mannosaminyl-1,4-N-acetyl-D- glucosaminyldiphosphoundecaprenol -> 45 CMP + 45 H+ + Prenol-45n teichoic acid | cytosol | 2.7.8.12 | - | -
rxn10193_c0: Poly(glycerol-phosphate) alpha-glucosyltransferase | Prenol-45n teichoic acid + 45 UDP-glucose -> 45 UDP + Prenol-45n teichoic acid-glucose substituted | cytosol | 2.4.1.52 | - | -
rxn11285_c0: uridine phosphorylase | Phosphate + Deoxyuridine -> Uracil + Ribose 1-phosphate | cytosol | - | - | -
rxn10095_c0: 4-amino-2-methyl-5-phosphomethylpyrimidine synthetase | H2O + AIR -> 2 Formate + 4 H+ + 4-Amino-5-phosphomethyl-2-methylpyrimidine | cytosol | - | - | -
rxn08971_c0: NADH dehydrogenase (menaquinone-8 & 0 protons) | NADH + Menaquinone 8 + H+ -> NAD + Menaquinol 8 | cytosol | 1.6.5.3 | MCX7951239.1 | -
rxn08527_c0: fumarate reductase | Fumarate + Menaquinol 8 <-> Succinate + Menaquinone 8 | cytosol | 1.3.99.1 | MCX7950354.1 | -
rxn08528_c0: fumarate reductase | Fumarate + 2-Demethylmenaquinol 8 <-> Succinate + 2-Demethylmenaquinone 8 | cytosol | 1.3.99.1 | MCX7950354.1 | -
rxn08976_c0: quinone reductase | 2-Demethylmenaquinone 8 + NADH + H+ -> 2-Demethylmenaquinol 8 + NAD | cytosol | 1.6.5.2, 1.6.5.3 | MCX7951239.1 | -
rxn10094_c0: S-adenosylmethione:2-demethylmenaquinone methyltransferase | S-Adenosyl-L-methionine + 2-Demethylmenaquinone 8 -> S-Adenosyl-homocysteine + H+ + Menaquinone 8 | cytosol | - | - | -
rxn08793_c0: L-Lactate dehydrogenase (menaquinone) | L-Lactate + Menaquinone 8 -> Pyruvate + Menaquinol 8 | cytosol | 1.1.2.3 | MCX7951975.1 | -